One subsystem of 727.972 (emmamglass/Bacterial_Pathogens_GENRE_Database), a genome-scale metabolic model of Haemophilus influenzae: 14 reactions and 14 genes.
The model file names no subsystems; reactions are grouped by the subsystem or pathway that their identifiers have in BiGG, VMH, KEGG or MetaCyc, so a group may be only a fragment of its pathway.
Identifiers like deo:CAY53_10930 are KEGG genes, often of other species, which seem to stand in for this genome's matching genes.

reaction | equation | compartment | EC | gene rule | PMID
UDP glucuronic epimerase | UDPglucuronate <-> UDPgalacturonate | cytosol | 5.1.3.6 | deo:CAY53_10930 | -
D-xylose xylohydrolase | H2O -> beta-D-Xylose | cytosol | 3.2.1.37 | hol:HORIV_58920 or tpi:TREPR_1328 | -
beta-D-Glucose 1-phosphate 1,6-phosphomutase | beta-D-Glucose 1-phosphate <-> beta-D-Glucose 6-phosphate | cytosol | 5.4.2.6 | mgk:FSB76_05380 | -
UDP-glucose:glycogen 4-alpha-D-glucosyltransferase | UDP -> UDP-glucose | cytosol | 2.4.1.11, 2.4.1.12, 2.4.1.168 | lyg:C1N55_20180 or pgo:FSB84_11040 | -
maltose glucohydrolase | Maltose + H2O <-> 2 ALPHA-D-GLUCOSE | cytosol | 3.2.1.20 | hik:HifGL_001553 | -
R06088 | H2O + Sucrose <-> FRUCTOSE + ALPHA-D-GLUCOSE | cytosol | 3.2.1.20, 3.2.1.26, 3.2.1.48 | hik:HifGL_001553 | -
Sucrose-Phosphatase | 6-Phosphosucrose + H2O -> Phosphate + Sucrose | cytosol | 3.1.3.24 | nhl:Nhal_2558 | -
Glycoside Hydrolase Family 77 Protein, Located In Cytosol | Maltose <-> D-Glucose + Amylose | cytosol | 2.4.1.25 | hiu:HIB_15250 | -
D-Glucoside glucohydrolase | D-Glucoside + H2O <-> ROH + D-Glucose | cytosol | 3.2.1.21 | now:GBF35_11770 or noa:BKM31_32915 | -
1,4-alpha-D-Glucan:orthophosphate alpha-D-glucosyltransferase | Amylose + Glucose-1-phosphate <-> Starch + Phosphate | cytosol | 2.4.1.1 | hin:HI1358 or hiu:HIB_15250 or hin:HI1361 | -
Cellobiose Glucohydrolase | CELB + H2O <-> 2 beta-D-Glucose | cytosol | 3.2.1.21 | now:GBF35_11770 or noa:BKM31_32915 | -
1,4-alpha-D-glucan glucohydrolase | H2O -> beta-D-Glucose | cytosol | 3.2.1.21, 3.2.1.3 | now:GBF35_11770 or noa:BKM31_32915 | -
rxn11965 | TRHL + Protein N-pros-phosphohistidine <-> Trehalose 6-phosphate + Protein histidine | cytosol | 2.7.1.69 | hiq:CGSHiGG_02305 | -
Protein-N(pai)-phosphohistidine:sugar N(pai)-phosphotransferase | Maltose + Protein N-pros-phosphohistidine <-> maltose-6-phosphate + Protein histidine | cytosol | 2.7.1.69 | hiq:CGSHiGG_02305 | -

Subsystem: Starch and sucrose metabolism